Path2Models BMID000000140655: Alanine, aspartate and glutamate metabolism
Organism: Synechococcus sp. (strain CC9311)
29 reactions and 49 genes.
The model assigns no subsystems; reactions are grouped by the KEGG pathway of their KEGG reaction, so a group may be only a fragment of its pathway. Arrows are two-way because the pipeline did not curate directions.

1. 5-phosphoribosylamine:diphosphate phospho-alpha-D-ribosyltransferase (glutamate-amidating) (MNXR55597_i), EC 2.4.2.14
   H2O + L-glutamine zwitterion + 5-phosphoribosyl diphosphate <=> diphosphate(3-) + 5-phosphonato-D-ribosylaminium(1-) + L-glutamate  (intracellular)
   Genes: sync_0004 or MetaCyc_GIVP_4_MONOMER

2. hydrogen-carbonate:L-glutamine amido-ligase (ADP-forming, carbamate-phosphorylating) (MNXR33037_i), EC 6.3.5.5
   H2O + 2 ATP + L-glutamine zwitterion + bicarbonate <=> 2 H(+) + carbamoyl phosphate(2-) + 2 ADP + L-glutamate + phosphate  (intracellular)
   Genes: sync_1204 or sync_1636 or MetaCyc_GIVP_713_MONOMER or MetaCyc_GIVP_1245_MONOMER or MetaCyc_GIVP_1204_MONOMER or MetaCyc_GIVP_1636_MONOMER

3. carbamoyl-phosphate:L-aspartate carbamoyltransferase (MNXR856_i), EC 2.1.3.2
   H(+) + N-carbamoyl-L-aspartate(2-) + phosphate <=> carbamoyl phosphate(2-) + L-aspartate(1-)  (intracellular)
   Genes: sync_0343 or MetaCyc_GIVP_343_MONOMER

4. IMP:L-aspartate ligase (GDP-forming) (MNXR54990_i), EC 6.3.4.4
   H(+) + IMP(2-) + L-aspartate(1-) + GTP <=> 2 H(+) + GDP(2-) + N(6)-(1,2-dicarboxylatoethyl)-AMP(4-) + phosphate  (intracellular)
   Genes: sync_2023 or MetaCyc_GIVP_2023_MONOMER

5. N6-(1,2-dicarboxyethyl)AMP AMP-lyase (fumarate-forming) (MNXR514_i), EC 4.3.2.2
   AMP + fumarate(2-) <=> N(6)-(1,2-dicarboxylatoethyl)-AMP(4-)  (intracellular)
   Genes: sync_2334 or MetaCyc_GIVP_2334_MONOMER

6. N-Acetyl-L-aspartate amidohydrolase (MNXR3690_i), EC 3.5.1.15
   H2O + N-acetyl-L-aspartate(2-) <=> acetate + L-aspartate(1-)  (intracellular)
   Genes: sync_2389 or MetaCyc_GIVP_2389_MONOMER

7. L-aspartate:L-glutamine amido-ligase (AMP-forming) (MNXR33036_i), EC 6.3.5.4
   H2O + ATP + L-glutamine zwitterion + L-aspartate(1-) <=> H(+) + diphosphate(3-) + AMP + L-asparagine zwitterion + L-glutamate  (intracellular)
   Genes: sync_0178 or sync_1200 or sync_2665 or MetaCyc_GIVP_178_MONOMER

8. L-Asparagine amidohydrolase (MNXR842_i), EC 3.5.1.1, 3.5.1.38, 3.5.5.4
   NH4(+) + L-aspartate(1-) <=> L-asparagine zwitterion + H2O  (intracellular)
   Genes: sync_1200 or sync_2665 or sync_0178 or MetaCyc_GIVP_1170_MONOMER or MetaCyc_GIVP_1200_MONOMER or MetaCyc_GIVP_2666_MONOMER

9. L-aspartate:ammonia ligase (AMP-forming) (MNXR844_i), EC 6.3.1.1, 6.3.5.4
   H(+) + diphosphate(3-) + AMP + L-asparagine zwitterion <=> NH4(+) + ATP + L-aspartate(1-)  (intracellular)
   Genes: sync_0178 or sync_1200 or sync_2665 or MetaCyc_GIVP_178_MONOMER

10. L-Aspartic acid:oxygen oxidoreductase (deaminating) (MNXR863_i), EC 1.4.3.15, 1.4.3.16, 1.4.3.2
   H2O + dioxygen + L-aspartate(1-) <=> NH4(+) + hydrogen peroxide + oxaloacetate  (intracellular)
   Genes: sync_2546

11. L-Alanine:NAD+ oxidoreductase (deaminating) (MNXR621_i), EC 1.4.1.1
   H2O + L-alanine zwitterion + NAD(+) <=> H(+) + NADH(2-) + NH4(+) + pyruvate  (intracellular)
   Genes: sync_2295 or sync_1566 or MetaCyc_GIVP_2295_MONOMER

12. Succinate-semialdehyde:NAD+ oxidoreductase (MNXR4909_i), EC 1.2.1.16, 1.2.1.24
   2 H(+) + NADH(2-) + succinate(2-) <=> 4-oxobutanoate + H2O + NAD(+)  (intracellular)
   Genes: sync_1835

13. L-glutamate:NAD+ oxidoreductase (transaminating) (MNXR31608_i), EC 1.4.1.14
   H(+) + NADH(2-) + 2-oxoglutarate + L-glutamine zwitterion <=> NAD(+) + 2 L-glutamate  (intracellular)
   Genes: sync_1671 or sync_0178

14. L-Aspartate:2-oxoglutarate aminotransferase (MNXR32641_i), EC 2.6.1.1
   oxaloacetate + L-glutamate <=> 2-oxoglutarate + L-aspartate(1-)  (intracellular)
   Genes: sync_1671 or MetaCyc_GIVP_1671_MONOMER

15. L-Glutamate:NADP+ oxidoreductase (transaminating) (MNXR31609_i), EC 1.4.1.13
   H(+) + 2-oxoglutarate + L-glutamine zwitterion + NADPH <=> NADP(+) + 2 L-glutamate  (intracellular)
   Genes: sync_1671 or sync_0178

16. L-glutamate 1-carboxy-lyase (4-aminobutanoate-forming) (MNXR31600_i), EC 4.1.1.15, 4.1.1.19
   H(+) + L-glutamate <=> CO(2) + 4-aminobutanoate  (intracellular)
   Genes: sync_0455 or MetaCyc_GIVP_455_MONOMER

17. 4-aminobutanoate:2-oxoglutarate aminotransferase (MNXR30569_i), EC 2.6.1.19
   4-oxobutanoate + L-glutamate <=> 4-aminobutanoate + 2-oxoglutarate  (intracellular)
   Genes: MetaCyc_GIVP_744_MONOMER

18. L-glutamate:NAD+ oxidoreductase (deaminating) (MNXR32818_i), EC 1.4.1.2, 1.4.1.3, 1.4.1.4
   H2O + NAD(+) + L-glutamate <=> H(+) + NADH(2-) + NH4(+) + 2-oxoglutarate  (intracellular)
   Genes: sync_1671

19. L-Glutamate:NADP+ oxidoreductase (deaminating) (MNXR33333_i), EC 1.4.1.13, 1.4.1.2, 1.4.1.3, 1.4.1.4
   H2O + NADP(+) + L-glutamate <=> H(+) + NH4(+) + 2-oxoglutarate + NADPH  (intracellular)
   Genes: sync_1671 or MetaCyc_GIVP_387_MONOMER

20. L-Alanine:2-oxoglutarate aminotransferase (MNXR32635_i), EC 2.6.1.2
   pyruvate + L-glutamate <=> 2-oxoglutarate + L-alanine zwitterion  (intracellular)
   Genes: sync_1566 or sync_2295 or sync_1671

21. L-Alanine:glyoxylate aminotransferase (MNXR574_i), EC 2.6.1.44
   pyruvate + glycine <=> L-alanine zwitterion + glyoxylate  (intracellular)
   Genes: sync_1566 or sync_2295 or MetaCyc_GIVP_1566_MONOMER

22. L-alanine:oxaloacetate aminotransferase (MNXR14595_i), EC 2.6.1.12
   pyruvate + L-aspartate(1-) <=> L-alanine zwitterion + oxaloacetate  (intracellular)
   Genes: sync_1566 or sync_2295

23. L-Glutamate:ammonia ligase (ADP-forming) (MNXR32767_i), EC 6.3.1.2
   H(+) + L-glutamine zwitterion + ADP + phosphate <=> NH4(+) + ATP + L-glutamate  (intracellular)
   Genes: sync_0105 or sync_1253 or sync_1569 or MetaCyc_GIVP_105_MONOMER or MetaCyc_GIVP_1253_MONOMER or MetaCyc_GIVP_1569_MONOMER

24. L-glutamine:D-fructose-6-phosphate isomerase (deaminating) (MNXR37162_i), EC 2.6.1.16
   L-glutamine zwitterion + beta-D-fructofuranose 6-phosphate(2-) <=> 2-ammonio-2-deoxy-D-glucopyranose 6-phosphate(1-) + L-glutamate  (intracellular)
   Genes: sync_0134 or sync_2246 or MetaCyc_GIVP_134_MONOMER

25. L-Glutamine amidohydrolase (MNXR32746_i), EC 1.4.1.13, 1.4.7.1, 3.5.1.2, 3.5.1.38, 4.3.3.6, 6.3.5.4, 6.3.5.5
   H2O + L-glutamine zwitterion <=> NH4(+) + L-glutamate  (intracellular)
   Genes: sync_0105 or sync_1253 or sync_1569 or MetaCyc_GIVP_713_MONOMER or MetaCyc_GIVP_1245_MONOMER or MetaCyc_GIVP_178_MONOMER or MetaCyc_GIVP_387_MONOMER or MetaCyc_GIVP_1204_MONOMER or MetaCyc_GIVP_1636_MONOMER

26. Carbon-dioxide:ammonia ligase (ADP-forming,carbamate-phosphorylating) (MNXR6370_i), EC 6.3.4.16
   3 H(+) + carbamoyl phosphate(2-) + 2 ADP + phosphate <=> CO(2) + NH4(+) + H2O + 2 ATP  (intracellular)
   Genes: MetaCyc_GIVP_713_MONOMER or MetaCyc_GIVP_1245_MONOMER

27. Succinate-semialdehyde:NADP+ oxidoreductase (MNXR4910_i), EC 1.2.1.16, 1.2.1.79
   2 H(+) + succinate(2-) + NADPH <=> 4-oxobutanoate + H2O + NADP(+)  (intracellular)
   Genes: sync_1835 or MetaCyc_GIVP_1835_MONOMER

28. L-Citrulline:L-aspartate ligase (AMP-forming) (MNXR783_i), EC 6.3.4.5
   H(+) + diphosphate(3-) + AMP + (N(omega)-L-arginino)succinate(1-) <=> L-citrulline zwitterion + ATP + L-aspartate(1-)  (intracellular)
   Genes: sync_2928 or MetaCyc_GIVP_2929_MONOMER

29. 2-(Nomega-L-arginino)succinate arginine-lyase (fumarate-forming) (MNXR782_i), EC 4.3.2.1
   L-argininium(1+) + fumarate(2-) <=> (N(omega)-L-arginino)succinate(1-)  (intracellular)
   Genes: sync_0013 or MetaCyc_GIVP_13_MONOMER